Vitamin B6 metabolism in Escherichia coli 2735000
Subsystem of AGORA2 Escherichia coli 2735000, a genome-scale metabolic model of Escherichia coli 2735000, version 2.01. It holds 15 reactions and 20 genes.

1. Erythrose 4-phosphate dehydrogenase, EC 1.2.1.72
   D-Erythrose 4-phosphate + H2O + NAD+ <=> 4-Phospho-D-erythronate + 2 H+ + NADH  (cytosol)
   Genes: 1116008.3.1551.peg
   MetaNetX MNXR1822

2. Erythronate 4-phosphate (4per) dehydrogenase, EC 1.1.1.290
   4-Phospho-D-erythronate + NAD+ <=> H+ + NADH + 2-Oxo-3-hydroxy-4-phosphobutanoate  (cytosol)
   Genes: 1116008.3.2501_3.peg or 1116008.3.3092_4.peg
   MetaNetX MNXR4160

3. O-Phospho-4-hydroxy-L-threonine:2-oxoglutarate aminotransferase, EC 2.6.1.52
   L-glutamate + 2-Oxo-3-hydroxy-4-phosphobutanoate <=> 2-Oxoglutarate + O-Phospho-4-hydroxy-L-threonine  (cytosol)
   Genes: 1116008.3.990.peg
   MetaNetX MNXR32039

4. 4-Hydroxy-L-threonine synthase, EC 4.2.3.1
   H2O + O-Phospho-4-hydroxy-L-threonine => 4-Hydroxy-L-threonine + phosphate  (cytosol)
   Genes: WP_001714742.1 or EC2735000_RS24685
   MetaNetX MNXR239

5. NAD-dependent threonine 4-phosphate dehydrogenase, EC 1.1.1.262
   NAD+ + O-Phospho-4-hydroxy-L-threonine <=> 2-Amino-3-oxo-4-phosphonooxybutyrate + H+ + NADH  (cytosol)
   Genes: 1116008.3.48_6.peg
   MetaNetX MNXR85368

6. 4-hydroxythreonine-4-phosphate dehydrogenase, EC 1.1.1.262
   2-Amino-3-oxo-4-phosphonooxybutyrate + H+ => 3-Amino-2-oxopropyl phosphate + CO2  (cytosol)
   Genes: EC2735000_RS00260
   MetaNetX MNXR85587

7. pyridoxine 5-phosphate synthase, EC 2.6.99.2
   3-Amino-2-oxopropyl phosphate + 1-deoxy-D-xylulose 5-phosphate => 2 H2O + H+ + Pyridoxine 5-phosphate + phosphate  (cytosol)
   Genes: 1116008.3.2742.peg
   MetaNetX MNXR8716

8. Pyridoxine 5-Phosphate Oxidase, EC 1.4.3.5
   O2 + Pyridoxine 5-phosphate => Hydrogen peroxide + Pyridoxal 5-phosphate  (cytosol)
   Genes: 1116008.3.1780.peg
   MetaNetX MNXR4138

9. Pyridoxal 5-Phosphate Phosphatase, EC 3.1.3.74
   H2O + Pyridoxal 5-phosphate => phosphate + Pyridoxal  (cytosol)
   Genes: 1116008.3.748_16.peg
   Rhea 20536; KEGG R00173; MetaNetX MNXR103368

10. Pyridoxal Kinase, EC 2.7.1.35
   ATP + Pyridoxal => ADP + H+ + Pyridoxal 5-phosphate  (cytosol)
   Genes: 1116008.3.1778_11.peg or 1116008.3.2573_11.peg
   Rhea 10227; KEGG R00174; MetaNetX MNXR103361

11. pyridoxine 5-phosphate oxidase (anaerboic, EC 1.4.3.5
   NAD+ + Pyridoxine 5-phosphate => H+ + NADH + Pyridoxal 5-phosphate  (cytosol)

12. 4-(phosphonooxy)threonine:NAD oxidoreductase
   NAD+ + O-Phospho-4-hydroxy-L-threonine <=> 3-Amino-2-oxopropyl phosphate + CO2 + NADH  (cytosol)
   Genes: EC2735000_RS00260

13. Pyridoxamine Kinase, EC 2.7.1.35
   ATP + Pyridoxamine => ADP + H+ + Pyridoxamine 5-phosphate  (cytosol)
   Genes: (WP_000789751.1 or EC2735000_RS09135 or EC2735000_RS13270) or (WP_000241660.1 or EC2735000_RS24680)
   Rhea 25107; KEGG R02493; MetaNetX MNXR103357

14. Pyridoxamine 5-Phosphate Oxidase, EC 1.4.3.5
   H2O + O2 + Pyridoxamine 5-phosphate => Hydrogen peroxide + Ammonium + Pyridoxal 5-phosphate  (cytosol)
   Genes: EC2735000_RS09145 or WP_001382948.1
   MetaNetX MNXR84084

15. Pyridoxine Kinase, EC 2.7.1.35
   ATP + Pyridoxine => ADP + H+ + Pyridoxine 5-phosphate  (cytosol)
   Genes: (EC2735000_RS09135 or WP_000789751.1 or EC2735000_RS13270) or (WP_000241660.1 or EC2735000_RS24680)
   Rhea 25111; KEGG R01909; MetaNetX MNXR103362